rm_A_aegypti (natJimenez/eukaryo_methods): Reactions with no subsystem (part 4 of 6)
Organism: an organism or community that the file does not name
794 reactions and 2614 genes.

- Man7GlcNAc2-protein-A123B1 + H2O => beta-D-mannopyranose + Man6GlcNAc2-protein-A123 in the system. Man7GlcNAc2 isomer 7A1,2,3B1 1,2-alpha-mannosidase, encoded by XP_021694851.1 or XP_021694852.1 or XP_021694853.1 or XP_021694854.1 or XP_021694856.1.
- Man6GlcNAc2-protein-A123 + H2O => beta-D-mannopyranose + Mannosyl5-N-Glycans in the system. Man6GlcNAc2 isomer 6A1,2,3 1,2-alpha-mannosidase, encoded by XP_021694851.1 or XP_021694852.1 or XP_021694853.1 or XP_021694854.1 or XP_021694856.1.
- Mannosyl5-N-Glycans + UDP-N-acetyl-alpha-D-glucosamine => Mannosyl5-N-acetyl-glucosamine2-R + H+ + UDP in the system. alpha-1,3-mannosyl-glycoprotein 2-beta-N-acetylglucosaminyltransferase (EC 2.4.1.101), encoded by XP_001661375.1 or XP_021698911.1.
- Mannosyl5-N-acetyl-glucosamine2-R + 2 H2O => 2-N-linked-Glycan + 2 alpha-D-mannopyranose in the system. mannosyl-oligosaccharide 1,3-1,6-alpha-mannosidase (EC 3.2.1.114), encoded by XP_021693010.1 or XP_021693763.1 or XP_021693764.1 or XP_021693765.1 or XP_021703510.1 or XP_021703511.1.
- 2-N-linked-Glycan + UDP-N-acetyl-alpha-D-glucosamine => 2-2-N-linked-Glycan + H+ + UDP in the system. alpha-1,6-mannosyl-glycoprotein 2-beta-N-acetylglucosaminyltransferase (EC 2.4.1.143), encoded by XP_021693315.1 or XP_021693317.1 or XP_021693318.1 or XP_021693319.1 or XP_021693320.1 or XP_021693321.1 or XP_021693322.1 or XP_021693323.1 or XP_021693324.1 or XP_021693325.1 or XP_021693326.1.
- 2-2-N-linked-Glycan + UDP-N-acetyl-alpha-D-glucosamine => 24-2-N-linked-Glycan + H+ + UDP in the system. alpha-1,3-mannosyl-glycoprotein 4-beta-N-acetylglucosaminyltransferase (EC 2.4.1.145), encoded by XP_001664101.2.
- Man8GlcNAc2-protein-A123B13 + H2O => beta-D-mannopyranose + Man7GlcNAc2-protein-A123B3 in the system. Man8GlcNAc2 isomer 8A1,2,3B1,3 1,2-alpha-mannosidase;(mannosyl)8(N-acetylglucosaminyl)2 alpha-1,2-mannosidase (EC 3.2.1.210), encoded by XP_001651175.2 or XP_001661964.1 or XP_021694851.1 or XP_021694852.1 or XP_021694853.1 or XP_021694854.1 or XP_021694856.1.
- Man7GlcNAc2-protein-A123B3 + H2O => beta-D-mannopyranose + Man6GlcNAc2-protein-A123 in the system. Man7GlcNAc2 isomer 7A1,2,3B3 1,2-alpha-mannosidase (EC 3.2.1.113), encoded by XP_021694851.1 or XP_021694852.1 or XP_021694853.1 or XP_021694854.1 or XP_021694856.1.
- Man9GlcNAc2-proteins + 4 H2O => 4 beta-D-mannopyranose + Mannosyl5-N-Glycans in the system. Man9GlcNAc2 1,2-alpha-mannosidase (EC 3.2.1.113), encoded by XP_021694851.1 or XP_021694852.1 or XP_021694853.1 or XP_021694854.1 or XP_021694856.1.
- GlcMan9GlcNAc2-proteins + H2O => D-glucosyl-alpha(1rarr3)- alpha-D-mannose + Man8-GlcNAc2-protein-A123B12 in the system. glycoprotein endo-alpha-1,2-mannosidase (EC 3.2.1.130), encoded by XP_021706892.1 or XP_021706893.1.
- Man8-GlcNAc2-protein-A123B12 + H2O => beta-D-mannopyranose + Man7GlcNAc2-protein-A123B2 in the system. Man8GlcNAc2 isomer 8A1,2,3B1,2 1,2-alpha-mannosidase, encoded by XP_021694851.1 or XP_021694852.1 or XP_021694853.1 or XP_021694854.1 or XP_021694856.1.
- Man7GlcNAc2-protein-A123B2 + H2O => beta-D-mannopyranose + Man6-GlcNAc2-protein-A12B2 in the system. Man7GlcNAc2 isomer 7A1,2,3B2 1,2-alpha-mannosidase, encoded by XP_021694851.1 or XP_021694852.1 or XP_021694853.1 or XP_021694854.1 or XP_021694856.1.
- 4-methylphenol + 3'-phosphoadenylyl-sulfate => adenosine 3',5'-bisphosphate + 4-methylphenyl sulfate + H+ in the system. 4-methylphenol sulfotransferase (EC 2.8.2.1), encoded by XP_001647780.1 or XP_001651920.1 or XP_001651921.1 or XP_001652990.2 or XP_021698135.1 or XP_021698136.1.
- CPD3O-0 + oxygen + H2O => acetamide + CPD-8649 + hydrogen peroxide in the system. protein-acetyllysine 6-oxidase (EC 1.4.3.13), encoded by XP_021693403.1.
- Man8GlcNAc2-protein-A123B23 + H2O => beta-D-mannopyranose + Man7GlcNAc2-protein-A123B2 in the system. Man8GlcNAc2 isomer 8A1,2,3B2,3 1,2-alpha-mannosidase (EC 3.2.1.113), encoded by XP_021694851.1 or XP_021694852.1 or XP_021694853.1 or XP_021694854.1 or XP_021694856.1.
- triacontanoate + oxygen + Red-NADPH-Hemoprotein-Reductases => 30-hydroxytriacontanoate + Ox-NADPH-Hemoprotein-Reductases + H2O in the system. triacontanoate omega-hydroxylase, encoded by XP_001651328.1 or XP_001651330.3 or XP_001652930.1 or XP_001655568.1 or XP_001658816.2 or XP_021695787.1 or XP_021695812.1 or XP_021701726.1 or XP_021708567.1.
- ATP + CoA + 30-hydroxytriacontanoate => AMP + 30-hydroxytriacontanoyl-CoA + diphosphate in the system. 30-hydroxytriacontanoyl-CoA synthetase, encoded by XP_021704718.1 or XP_021704719.1 or XP_021704720.1 or XP_021704721.1 or XP_021710053.1 or XP_021710054.1 or XP_021710055.1.
- 1-palmitoyl-sn-glycero-3-phosphocholine + palmitoyl-CoA <=> 1,2-dipalmitoyl-sn-glycero-3-phosphocholine + CoA in the system. lyso-phosphatidylcholine acyltransferase;acyl-CoA:lyso-phosphatidylcholine acyltransferase (EC 2.3.1.23), encoded by XP_001653587.2 or XP_021696709.1 or XP_021696710.1 or XP_021696711.1 or XP_021696712.1 or XP_021696713.1 or XP_021696714.1 or XP_021696715.1 or XP_021696716.1 or XP_021696717.1.
- hydantoin + H2O <=> N-carbamoylglycine + H+ in the system. dihydropyrimidinase;hydantoin amidohydrolase (EC 3.5.2.2), encoded by XP_001658524.2 or XP_021710293.1 or XP_021710295.1 or XP_021710296.1 or XP_021710297.1 or XP_021710298.1 or XP_021710299.1 or XP_021710300.1 or XP_021710301.1 or XP_021710302.1 or XP_021710303.1 or XP_021710305.1 or XP_021710306.1. PMID 13428761.
- benzo[a]pyrene-4,5-oxide + H2O => (4R,5R)-benzo[a]pyrene-trans-4,5-dihydrodiol in the system. benzo[a]pyrene-4,5-oxide hydrolase (EC 3.3.2.9), encoded by XP_001661590.1 or XP_001661591.1.
- All-trans-3-hydroxyretinal-RBPs + NADPH + H+ => All-trans-3-hydroxyretinol-RBPs + NADP+ in the system. all-trans-3-hydroxyretinal dehydrogenase, encoded by XP_011493079.2 or XP_011493201.1 or XP_011493637.2 or XP_011493699.2 or XP_021699122.1 or XP_021699124.1 or XP_021699125.1. PMID 20045325.
- Crotonyl-ACPs + NADPH + H+ => Butanoyl-ACPs + NADP+ in the system. (2E)-but-2-enoyl-[acp] reductase (EC 1.3.1.39, 1.3.1.10), encoded by XP_001648220.1.
- Butanoyl-ACPs + malonyl-CoA + H+ => 3-oxo-hexanoyl-ACPs + CO2 + CoA in the system. 3-oxohexanoyl-[acyl-carrier-protein] synthase (EC 2.3.1.41), encoded by XP_001654737.1.
- 3-oxo-hexanoyl-ACPs + NADPH + H+ => NADP+ + R-3-hydroxyhexanoyl-ACPs in the system. 3-oxotehexanoyl-[acyl-carrier protein] reductase;(R)-3-hydroxyhexanoyl-[acp] reductase;(R)-3-hydroxyhexanoyl-[acyl-carrier-protein]:NADP+ oxidoreductase (EC 1.1.1.100), encoded by XP_001649973.1.
- 2-phospho-D-glycerate <=> 3-phospho-D-glycerate in the system. 2,3-bisphosphoglycerate-dependent phosphoglycerate mutase (EC 5.4.2.11), encoded by XP_001652800.2 or XP_001652801.2 or XP_001657403.1.
- ADP + ATP + H+ => P1,P3-bis(5'-adenosyl) triphosphate + diphosphate in the system. Ap3A synthetase, encoded by XP_021697607.1 or XP_021697661.1.
- 3'-phosphoadenylyl-sulfate + serotonin => adenosine 3',5'-bisphosphate + serotonin O-sulfate + H+ in the system. serotonin sulfotransferase (EC 2.8.2.1), encoded by XP_001651916.1 or XP_001651918.1 or XP_001651919.1 or XP_001659587.1 or XP_021694403.1 or XP_021710674.1.
- 6-O-trans-keto-mycolyl-trehalose 6-phosphate + H2O => trehalose-trans-keto-mono-mycolate + phosphate in the system. 6-O-trans-keto-mycolyl-trehalose-6-phosphatase;6-O-trans-keto-mycolyl-trehalose-6-phosphate phosphohydrolase (EC 3.1.3.12), encoded by XP_001661021.2.
- Oxidized-Disulfide-Carrier-Proteins + Protein-Red-Disulfides => Protein-Ox-Disulfides + Reduced-Disulfide-Carrier-Proteins in the system. protein disulfide oxidoreductase, encoded by XP_001660492.2 or XP_001661333.1 or XP_021696719.1 or XP_021704628.1 or XP_021704633.1 or XP_021704640.1 or XP_021704647.1.
- hydrogencarbonate + H+ <=> CO2 + H2O in the system. beta-carbonic anhydrase;carbonate dehydratase (EC 4.2.1.1), encoded by XP_001650043.1 or XP_001651049.1 or XP_001651253.2 or XP_001655030.2 or XP_001655031.2 or XP_001655032.2 or XP_001659576.1 or XP_001659934.2 or XP_011493284.1 or XP_021694539.1 or XP_021696749.1 or XP_021696750.1 or XP_021696751.1 or XP_021696752.1 or XP_021696753.1 or XP_021696754.1 or XP_021696755.1 or XP_021696756.1 or XP_021696757.1 or XP_021696758.1 or XP_021696759.1 or XP_021697212.1 or XP_021704115.1 or XP_021704136.1 or XP_021704202.1 or XP_021709524.1. PMID 2433278.
- Ribonucleoside-Monophosphates + H2O => phosphate + Ribonucleosides in the system. 5'-ribonucleotidase;pyrimidine 5'-nucleotidase;nucleoside 5'-monophosphate phosphatase;ribonucleoside monophosphate phosphohydrolase;UMP phosphatase (EC 3.1.3.5), encoded by XP_001648679.1 or XP_001651903.1 or XP_001651910.2 or XP_001661611.2 or XP_021697236.1 or XP_021697237.1 or XP_021697238.1 or XP_021697239.1 or XP_021697241.1 or XP_021704325.1 or XP_021704326.1.
- Long-Chain-Acyl-ACPs + MALONYL-ACP + H+ => ACP + CO2 + Long-Chain-3-oxo-ACPs in the system. beta-ketoacyl [acyl-carrier protein] synthase;3-oxoacyl-[acyl-carrier-protein] synthase (EC 2.3.1.41), encoded by XP_001654737.1.
- 3S-11-cis-3-hydroxyretinol-RBPs + NADP+ => 3S-11-cis-3-hydroxyretinal-RBPs + NADPH + H+ in the system. (3S)-11cis-3-hydroxyretinol dehydrogenase, encoded by XP_001656527.2. PMID 22399771.
- CRPB-all-trans-Retinol + NAD+ => CRPB-all-trans-Retinal + NADH + H+ in the system. all-trans-retinol dehydrogenase (EC 1.1.1.105), encoded by XP_001648843.2 or XP_001648844.1 or XP_001649748.1 or XP_001651887.1 or XP_001651898.2 or XP_001651899.2 or XP_001660285.1 or XP_001660286.1 or XP_001661689.1 or XP_001663811.2 or XP_021695873.1 or XP_021695879.1 or XP_021695890.1 or XP_021698248.1 or XP_021701800.1 or XP_021701801.1 or XP_021701802.1 or XP_021701803.1 or XP_021705093.1 or XP_021705343.1 or XP_021705344.1 or XP_021711709.1.
- CRPB-all-trans-Retinal + NAD+ + H2O => Cellular-Retinol-Binding-Proteins + NADH + 2 H+ + all-trans-retinoate in the system. all-trans-retinal dehydrogenase (EC 1.2.1.36), encoded by XP_001648014.1. PMID 4312676.
- 3-Oxo-Acyl-TYPE-I-FAS-ACPs + NADPH + H+ => 3R-Hydroxyacyl-TYPE-I-FAS-ACPs + NADP+ in the system. 3-oxoacyl-[acyl-carrier protein] reductase;3-oxoacyl-[acp] reductase (EC 2.3.1.85, 2.3.1.86), encoded by XP_001654963.2 or XP_001654967.2 or XP_001658180.2 or XP_001659008.2 or XP_021695377.1 or XP_021703368.1 or XP_021703369.1 or XP_021712577.1.
- 3R-Hydroxyacyl-TYPE-I-FAS-ACPs => Trans-23-Dehydroacyl-TYPE-I-FAS-ACPs + H2O in the system. (3R)-3-hydroxyacyl-[acyl-carrier protein] dehydratase;(R)-3-hydroxyhexanoyl-[acp] dehydratase (EC 2.3.1.85, 2.3.1.86), encoded by XP_001654963.2 or XP_001654967.2 or XP_001658180.2 or XP_001659008.2 or XP_021695377.1 or XP_021703368.1 or XP_021703369.1 or XP_021712577.1.
- NADPH + H+ + Trans-23-Dehydroacyl-TYPE-I-FAS-ACPs => Acyl-TYPE-I-FAS-ACPs + NADP+ in the system. trans-2,3-dehydroacyl-[acp] reductase;trans-2,3-dehydroacyl-[acyl-carrier protein] reductase (EC 2.3.1.86, 2.3.1.85), encoded by XP_001654963.2 or XP_001654967.2 or XP_001658180.2 or XP_001659008.2 or XP_021695377.1 or XP_021703368.1 or XP_021703369.1 or XP_021712577.1.
- 3-oxo-2-(cis-2'-pentenyl)-cyclopentane-1-hexanoyl-CoA + oxygen => 3-oxo-2-(cis-2'-pentenyl)-cyclopentane-1-(E-hexa-2-enoyl)-CoA + hydrogen peroxide in the system. OPC6 acyl-CoA oxidase;fatty-acyl coenzyme A oxidase (EC 1.3.3.6), encoded by XP_001655562.1 or XP_021702272.1 or XP_021702273.1.
- ATP + 3-amino-5-hydroxybenzoate + Polyketide-ACP-Proteins => AMP + Amino-Hydroxybenzoyl-Ansatrienin-PKS + diphosphate in the system. 3-amino-5-hydroxybenzoate-[ansamycin PKS] ligase, encoded by XP_021698211.1 or XP_021698212.1 or XP_021698213.1.
- Amino-Hydroxybenzoyl-Ansatrienin-PKS + 2 (S)-methylmalonyl-CoA + 6 malonyl-CoA + 9 NADPH + 17 H+ => 8 CO2 + 8 CoA + 9 NADP+ + Nonaketide-Ansatrienin-PKS + 5 H2O in the system. ansatrienin polyketide synthase complex, encoded by XP_021698211.1 or XP_021698212.1 or XP_021698213.1. PMID 22193711.
- RIBOSE-5P + H2O => aldehydo-D-ribose + phosphate in the system. ribose 5-phosphate phosphatase, encoded by XP_021695477.1.
- Gcv-H + Lipoyl-ACPs => ACP + PROTEIN-LIPOYLLYSINE + H+ in the system. lipoyl-protein ligase, encoded by XP_001653907.2.
- 3R-All-trans-3-hydroxyretinal-RBPs + NADPH + H+ => 3R-all-trans-3-hydroxyretinol-RBPs + NADP+ in the system. (3R)-all-trans-3-hydroxyretinal dehydrogenase, encoded by XP_011493079.2 or XP_011493201.1 or XP_011493637.2 or XP_011493699.2 or XP_021699122.1 or XP_021699124.1 or XP_021699125.1. PMID 20045325.
- 3R-all-trans-3-hydroxyretinol-RBPs => 3S-all-trans-3-hydroxyretinol-RBPs in the system. all-trans-3-hydroxyretinol epimerase, encoded by XP_021708468.1. PMID 16464863.
- NADPH + H+ + Trans-D2-decenoyl-ACPs => Decanoyl-ACPs + NADP+ in the system. (2E)-dec-2-enoyl-[acp] reductase (EC 1.3.1.39, 1.3.1.10), encoded by XP_001648220.1.
- Decanoyl-ACPs + malonyl-CoA + H+ => 3-oxo-dodecanoyl-ACPs + CO2 + CoA in the system. 3-oxododecanoyl-[acyl-carrier-protein] synthase (EC 2.3.1.41), encoded by XP_001654737.1.
- 3-oxo-dodecanoyl-ACPs + NADPH + H+ => NADP+ + R-3-hydroxydodecanoyl-ACPs in the system. (R)-3-hydroxydodecanoyl-[acp] reductase;(R)-3-hydroxydodecanoyl-[acyl-carrier-protein]:NADP+ oxidoreductase;3-oxododecanoyl-[acyl-carrier protein] reductase (EC 1.1.1.100), encoded by XP_001649973.1.
- Guanine37-in-tRNAPhe + S-adenosyl-L-methionine => S-adenosyl-L-homocysteine + H+ + tRNAPhe-Containing-N1-Methylguanine-37 in the system. tRNAPhe (guanine37-N1)-methyltransferase;tRNA (guanine37-N1)-methyltransferase (EC 2.1.1.228), encoded by XP_021698796.1.
- acetyl-CoA + N-terminal-L-Serine-Histone-H2A => CoA + N-terminal-N-Ac-L-Serine-Histone-2A + H+ in the system. [histone 2A] N-terminal L-serine Nalpha-acetyltransferase (EC 2.3.1.257), encoded by XP_021700664.1.
- DNA-with-3-prime-pp-5-prime-G-cap + H2O => 3-Prime-Phosphate-Terminated-DNAs + GMP + 2 H+ in the system. DNA-3'pp5'G guanylate hydrolase, encoded by XP_001650061.2 or XP_021713193.1 or XP_021713194.1.
- 3-Prime-Phosphate-Terminated-DNAs + H2O => 3-Hydroxy-Terminated-DNAs + phosphate in the system. 3'-phosphomonoesterase, encoded by XP_001654881.1 or XP_021701283.1.
- galangin + oxygen + Red-NADPH-Hemoprotein-Reductases => kaempferol + Ox-NADPH-Hemoprotein-Reductases + H2O in the system. galangin 4'-hydroxylase (EC 1.14.14.1), encoded by XP_021697821.1.
- 8-oxo-GDP + H2O => 8-oxo-GMP + H+ + phosphate in the system. 8-oxo-GDP phosphatase;8-oxo-GDP diphosphatase;8-oxo-guanine diphosphate phosphatase (EC 3.6.1.58), encoded by XP_001658319.1. PMID 22556419.
- Charged-ARG-tRNAs + N-terminal-L-cysteine-sulfinate => ARG-tRNAs + L-arginyl-3-sulfino-L-alaninyl-Peptides + H+ in the system. arginyl-tRNA--protein transferase (EC 2.3.2.8), encoded by XP_001651564.1 or XP_001651565.1.
- cholate + UDP-alpha-D-galactose => beta-D-galactosyl-cholate + UDP in the system. cholate beta-D-galactosyltransferase, encoded by XP_001653600.1 or XP_001662092.2 or XP_001662128.2 or XP_001663165.2 or XP_011493156.1 or XP_021695840.1 or XP_021699048.1 or XP_021699606.1 or XP_021702708.1 or XP_021706306.1 or XP_021711761.1.
- CAAL-proteins + geranylgeranyl diphosphate => Geranylgeranylated-CAAL-proteins + diphosphate in the system. geranylgeranyltransferase (EC 2.5.1.59), encoded by XP_001660375.1 or XP_021706173.1.
- NADH + H2O => AMP + reduced beta-nicotinamide D-ribonucleotide + 2 H+ in the system. NADH pyrophosphatase (EC 3.6.1.22), encoded by XP_021705976.1.
- NAD+ + Pyruvate-dehydrogenase-dihydrolipoate => NADH + H+ + Pyruvate-dehydrogenase-lipoate in the system. lipoate acetyltransferase N6-(dihydrolipoyl)lysine:NAD+ oxidoreductase;dihydrolipoyl dehydrogenase;dihydrolipoamide dehydrogenase (EC 1.8.1.4), encoded by XP_001652343.2. PMID 13767908, 13471525, 16746974, 10966480.
- 3'-phosphoadenylyl-sulfate + Phenols => adenosine 3',5'-bisphosphate + Aryl-sulfates + H+ in the system. phenol sulfotransferase (EC 2.8.2.1), encoded by XP_001647780.1 or XP_001651920.1 or XP_001651921.1 or XP_001652990.2 or XP_021698135.1 or XP_021698136.1.
- 2-Octenoyl-ACPs + NADPH + H+ => NADP+ + Octanoyl-ACPs in the system. (2E)-oct-2-enoyl-[acp] reductase (EC 1.3.1.39, 1.3.1.10), encoded by XP_001648220.1.
- malonyl-CoA + Octanoyl-ACPs + H+ => 3-oxo-decanoyl-ACPs + CO2 + CoA in the system. 3-oxodecanoyl-[acyl-carrier-protein] synthase (EC 2.3.1.41), encoded by XP_001654737.1.
- 3-oxo-decanoyl-ACPs + NADPH + H+ => Beta-hydroxydecanoyl-ACPs + NADP+ in the system. 3-oxodecanoyl-[acyl-carrier protein] reductase;(R)-3-hydroxydecanoyl-[acp] reductase;(R)-3-hydroxydecanoyl-[acyl-carrier-protein]:NADP+ oxidoreductase (EC 1.1.1.100), encoded by XP_001649973.1.
- L-methionyl-L-alanyl-Protein + H2O => L-methionine + N-terminal-L-alanine in the system. methionine aminopeptidase (EC 3.4.11.18), encoded by XP_001649726.1 or XP_001657229.1 or XP_001663333.1.
- acetyl-CoA + N-terminal-L-alanine => CoA + N-terminal-N-Ac-L-alanine + H+ in the system. N-terminal alanine Nalpha-acetyltransferase (EC 2.3.1.255), encoded by XP_021697084.1 or XP_021697086.1 or XP_021710553.1.
- menaquinone-4 + 3 oxygen + 3 Red-NADPH-Hemoprotein-Reductases => omega-carboxymenaquinone-4 + 3 Ox-NADPH-Hemoprotein-Reductases + H+ + 4 H2O in the system. menaquinone-4 omega-hydroxylase (EC 1.14.14.78), encoded by XP_001648376.1 or XP_001649682.2 or XP_001651422.2 or XP_001651434.2 or XP_001651778.2 or XP_001652922.1 or XP_001652925.2 or XP_001652926.3 or XP_001652927.1 or XP_001652928.1 or XP_001654558.1 or XP_001655570.2 or XP_001655966.1 or XP_001656766.3 or XP_001657609.1 or XP_001658068.2 or XP_001658673.2 or XP_001660657.2 or XP_001661895.1 or XP_001662864.3 or XP_001662865.3 or XP_001662866.2 or XP_001662868.2 or XP_001662870.1 or XP_001663752.2 or XP_001663753.1 or XP_001663987.1 or XP_001664239.2 or XP_011493771.2 or XP_021699800.1 or XP_021701724.1 or XP_021704573.1 or XP_021704581.1 or XP_021705200.1 or XP_021705201.1 or XP_021706401.1 or XP_021706405.1 or XP_021706624.1 or XP_021706633.1 or XP_021706634.1 or XP_021706946.1 or XP_021707479.1 or XP_021707901.1 or XP_021708438.1 or XP_021708777.1 or XP_021709045.1 or XP_021709294.1 or XP_021709352.1 or XP_021709383.1 or XP_021710980.1 or XP_021711718.1.
- Heparan-sulfate-L-iduronate + 3'-phosphoadenylyl-sulfate => adenosine 3',5'-bisphosphate + Heparan-sulfate-L-IdoA-2S + H+ in the system. [heparan sulfate]-alpha-L-iduronate-2-O-sulfotransferase, encoded by XP_001656685.2 or XP_021696506.1.
- N-terminal-asparagine + H2O => ammonium + Proteins-With-N-Terminal-Asp in the system. protein N-terminal asparagine amidohydrolase (EC 3.5.1.121), encoded by XP_021711015.1 or XP_021711016.1.
- Charged-ARG-tRNAs + Proteins-With-N-Terminal-Asp => ARG-tRNAs + L-arginyl-L-aspartyl-Peptides + H+ in the system. arginyl-tRNA--protein transferase (EC 2.3.2.8), encoded by XP_001651564.1 or XP_001651565.1.
- L-cysteine + L-Cysteine-Desulfurases => L-alanine + Persulfurated-L-cysteine-desulfurases in the system. L-cysteine desulfurase (EC 2.8.1.7), encoded by XP_021702976.1.
- ATP + H+ + p-his-tRNAS => App-his-tRNAs + diphosphate in the system. tRNAHis adenylyltransferase, encoded by XP_001657323.2 or XP_021705065.1 or XP_021705077.1.
- App-his-tRNAs + GTP => AMP + H+ + pppGp-his-tRNAs in the system. tRNAHis guanylyltransferase, encoded by XP_001657323.2 or XP_021705065.1 or XP_021705077.1.
- melatonin + oxygen + Red-NADPH-Hemoprotein-Reductases => formaldehyde + N-acetyl-serotonin + Ox-NADPH-Hemoprotein-Reductases + H2O in the system. melatonin O-demethylase (EC 1.14.14.1), encoded by XP_001648727.1. PMID 10964418.
- N-acetyl-serotonin + 3'-phosphoadenylyl-sulfate => adenosine 3',5'-bisphosphate + N-acetyl-serotonin sulfate + H+ in the system. N-acetyl-serotonin sulfotransferase (EC 2.8.2.1), encoded by XP_001647780.1 or XP_001651920.1 or XP_001651921.1 or XP_001652990.2 or XP_021698135.1 or XP_021698136.1.
- 2 Methionine-synthase-cob-II-alamins + NADPH + 2 S-adenosyl-L-methionine => 2 S-adenosyl-L-homocysteine + 2 METHIONINE-SYNTHASE-METHYLCOBALAMIN + NADP+ + H+ in the system. methionine synthase reductase (EC 1.16.1.8), encoded by XP_001657000.2 or XP_001657001.1 or XP_021707438.1 or XP_021707688.1.
- Hex-2-enoyl-ACPs + NADPH + H+ => Hexanoyl-ACPs + NADP+ in the system. (2E)-hex-2-enoyl-[acp] reductase (EC 1.3.1.39, 1.3.1.10), encoded by XP_001648220.1.
- Hexanoyl-ACPs + malonyl-CoA + H+ => 3-Oxo-octanoyl-ACPs + CO2 + CoA in the system. 3-oxooctanoyl-[acyl-carrier-protein] synthase (EC 2.3.1.41), encoded by XP_001654737.1.
- 3-Oxo-octanoyl-ACPs + NADPH + H+ => 3-Hydroxy-octanoyl-ACPs + NADP+ in the system. (R)-3-hydroxyoctanoyl-[acp] reductase;(R)-3-hydroxyoctanoyl-[acyl-carrier-protein]:NADP+ oxidoreductase;3-oxooctanoyl-[acyl-carrier protein] reductase (EC 1.1.1.100), encoded by XP_001649973.1.
- acetyl-CoA + L-methionyl-L-tryptophanyl-Protein => CoA + N-Ac-L-methionyl-L-tryptophanyl-Protein + H+ in the system. N-terminal methionine Nalpha-acetyltransferase (EC 2.3.1.256), encoded by XP_001656034.2 or XP_001658127.2 or XP_021698054.1.
- Cytosine2870-in-25S-rRNA + S-adenosyl-L-methionine => 5-methylcytosine2870-in-25S-rRNA + S-adenosyl-L-homocysteine + H+ in the system. 25S rRNA (cytosine2870-C5)-methyltransferase (EC 2.1.1.310), encoded by XP_001661560.2.
- S-adenosyl-L-methionine + carbo-me-ur-34-tRNA => 5-2-me-oxy-2-oxo-et-ur-34-tRNA + S-adenosyl-L-homocysteine in the system. tRNA (carboxymethyluridine34-5-O)-methyltransferase (EC 2.1.1.229), encoded by XP_001655512.2 or XP_001657457.1 or XP_021710267.1 or XP_021710268.1 or XP_021710269.1 or XP_021710270.1 or XP_021710272.1 or XP_021710273.1 or XP_021710274.1 or XP_021710275.1.
- Protein-With-N-Terminal-X-Pro + H2O => Amino-Acids-20 + H+ + Protein-With-N-Terminal-Pro in the system. barley leucine aminopeptidase;acidic-leucine aminopeptidase;neutral leucine aminopeptidase;acidic leucine aminopeptidase;cytosolic leucyl aminopeptidase (EC 3.4.11.9, 3.4.11.1), encoded by XP_001656227.2 or XP_001656430.1 or XP_001657687.1 or XP_021693377.1 or XP_021693378.1 or XP_021693379.1 or XP_021701651.1 or XP_021702746.1.
- alpha-D-mannopyranose 6-phosphate <=> beta-D-mannopyranose 6-phosphate in the system. D-mannose 6-phosphate 1-epimerase, encoded by XP_021701836.1.
- Alkyl-Hydro-Peroxides + Red-Thioredoxin => Alcohols + Ox-Thioredoxin + H2O in the system. lipid hydroperoxide peroxidase;Peroxiredoxin-1;peroxiredoxin;thiol peroxidase;thioredoxin-dependent peroxiredoxin, encoded by XP_001648452.3 or XP_001658149.1 or XP_001663718.1 or XP_021696772.1.
- BCAA-dehydrogenase-DH-lipoyl + NAD+ <=> BCAA-dehydrogenase-lipoyl + NADH + H+ in the system. dihydrolipoamide dehydrogenase;dihydrolipoyl dehydrogenase;lipoamide acyltransferase N6-(dihydrolipoyl)lysine:NAD+ oxidoreductase (EC 1.8.1.4), encoded by XP_001652343.2. PMID 13767908, 13471525, 16746974, 10966480.
- L-glyceraldehyde 3-phosphate + H2O => L-glyceraldehyde + phosphate in the system. L-glyceraldehyde 3-phosphate phosphatase, encoded by XP_021695477.1.
- iodide + hydrogen peroxide + H+ + Thyroglobulin-L-tyrosines => Thyroglobulin-3-iodotyrosines + 2 H2O in the system. [thyroglobulin]-3-iodotyrosine synthase (EC 1.11.1.8), encoded by XP_001649029.3 or XP_001649031.3 or XP_001663354.1 or XP_021692994.1 or XP_021693132.1 or XP_021697884.1 or XP_021697885.1 or XP_021697887.1 or XP_021697888.1 or XP_021697889.1 or XP_021697890.1 or XP_021697891.1 or XP_021700455.1 or XP_021700456.1 or XP_021700457.1 or XP_021700458.1 or XP_021700459.1 or XP_021700460.1 or XP_021705031.1.
- hydrogen peroxide + Thyroglobulin-3-5-diiodotyrosines + Thyroglobulin-3-iodotyrosines => Thyroglobulin-aminoacrylates + Thyroglobulin-triiodothyronines + 2 H2O in the system. [thyroglobulin]-triiodothyronine synthase (EC 1.11.1.8), encoded by XP_001649029.3 or XP_001649031.3 or XP_001663354.1 or XP_021692994.1 or XP_021693132.1 or XP_021697884.1 or XP_021697885.1 or XP_021697887.1 or XP_021697888.1 or XP_021697889.1 or XP_021697890.1 or XP_021697891.1 or XP_021700455.1 or XP_021700456.1 or XP_021700457.1 or XP_021700458.1 or XP_021700459.1 or XP_021700460.1 or XP_021705031.1.
- iodide + hydrogen peroxide + H+ + Thyroglobulin-3-iodotyrosines => Thyroglobulin-3-5-diiodotyrosines + 2 H2O in the system. [thyroglobulin]-3,5-diiodotyrosine synthase (EC 1.11.1.8), encoded by XP_001649029.3 or XP_001649031.3 or XP_001663354.1 or XP_021692994.1 or XP_021693132.1 or XP_021697884.1 or XP_021697885.1 or XP_021697887.1 or XP_021697888.1 or XP_021697889.1 or XP_021697890.1 or XP_021697891.1 or XP_021700455.1 or XP_021700456.1 or XP_021700457.1 or XP_021700458.1 or XP_021700459.1 or XP_021700460.1 or XP_021705031.1.
- hydrogen peroxide + 2 Thyroglobulin-3-5-diiodotyrosines => Thyroglobulin-L-thyroxines + Thyroglobulin-aminoacrylates + 2 H2O in the system. [thyroglobulin]-L-thyroxine synthase (EC 1.11.1.8), encoded by XP_001649029.3 or XP_001649031.3 or XP_001663354.1 or XP_021692994.1 or XP_021693132.1 or XP_021697884.1 or XP_021697885.1 or XP_021697887.1 or XP_021697888.1 or XP_021697889.1 or XP_021697890.1 or XP_021697891.1 or XP_021700455.1 or XP_021700456.1 or XP_021700457.1 or XP_021700458.1 or XP_021700459.1 or XP_021700460.1 or XP_021705031.1.
- L-methionine-(R)-S-oxide + Red-Thioredoxin => L-methionine + Ox-Thioredoxin + H2O in the system. methionine-(R)-sulfoxide reductase;methionine sulfoxide reductase (EC 1.8.4.14), encoded by XP_021709548.1 or XP_021709549.1 or XP_021709550.1 or XP_021709551.1 or XP_021709552.1.
- Dodec-2-enoyl-ACPs + NADPH + H+ => Dodecanoyl-ACPs + NADP+ in the system. (2E)-dodec-2-enoyl-[acp] reductase (EC 1.3.1.39, 1.3.1.10), encoded by XP_001648220.1.
- Dodecanoyl-ACPs + malonyl-CoA + H+ => 3-oxo-myristoyl-ACPs + CO2 + CoA in the system. 3-oxotetradecanoyl-[acyl-carrier-protein] synthase (EC 2.3.1.41), encoded by XP_001654737.1.
- 3-oxo-myristoyl-ACPs + NADPH + H+ => NADP+ + R-3-hydroxymyristoyl-ACPs in the system. (R)-3-hydroxymyristoyl-[acp] reductase;(R)-3-hydroxymyristoyl-[acyl-carrier-protein]:NADP+ oxidoreductase;3-oxotetradecanoyl-[acyl-carrier protein] reductase (EC 1.1.1.100), encoded by XP_001649973.1.
- NAD+ + NADPH <=> NADH + NADP+ + H+ in the system. pyridine nucleotide transhydrogenase;NAD(P) transhydrogenase (EC 7.1.1.1), encoded by XP_001662741.2.
- 1-Alkyl-2-acyl-glycerol + CDP-choline => CMP + H+ + Plasmanylcholine in the system. 2-acyl-1-alkyl-sn-glycerol cholinephosphotransferase (EC 2.7.8.2), encoded by XP_021707780.1 or XP_021707781.1 or XP_021707782.1 or XP_021707783.1 or XP_021707784.1.
- S-adenosyl-L-methionine + Uridine44-in-tRNA-Ser => 2-O-Methyluridine44-tRNASer + S-adenosyl-L-homocysteine + H+ in the system. tRNASer (uridine44-2prime-O)-methyltransferase (EC 2.1.1.211), encoded by XP_021697833.1.
- 7,8-dihydropterin + H+ + H2O => ammonium + 7,8-dihydrolumazine in the system. 7,8-dihydropterin deaminase (EC 3.5.4.3), encoded by XP_021693845.1. PMID 19567870.
- P1,P6-bis(5'-adenosyl) hexaphosphate + H2O <=> AMP + adenosine pentaphosphate + H+ in the system. diadenosine 5',5'''-hexaphosphate hydrolase;diadenosine hexaphosphate phosphohydrolase (EC 3.6.1.60), encoded by XP_001657121.1.
- ATP + MPT-Synthase-small-subunits + H+ => Carboxyadenylated-MPT-synthases + diphosphate in the system. molybdopterin-synthase adenylyltransferase (EC 2.7.7.80), encoded by XP_001649510.2.
- 2 FERROCYTOCHROME-B5 + oxygen + palmitoyl-CoA + 2 H+ => palmitoleoyl-CoA + 2 FERRICYTOCHROME-B5 + 2 H2O in the system. palmitoyl-CoA 9-desaturase;palmitoleoyl-CoA 9-desaturase (EC 1.14.19.1), encoded by XP_001657078.2 or XP_001657081.2 or XP_001658411.2 or XP_021711121.1 or XP_021711140.1 or XP_021711148.1 or XP_021711166.1.
- ATP + BCCP-L-lysine + biotin => AMP + BCCP-biotin-L-lysine + diphosphate + H+ in the system. biotin--[acetyl-CoA carboxylase] synthetase;biotin-[acetyl-CoA-carboxylase] ligase (EC 6.3.4.15), encoded by XP_001653793.2 or XP_021702937.1.
- 2 NADPH + palmitoyl-CoA + 2 H+ => CoA + 1-hexadecanol + 2 NADP+ in the system. palmitoyl-CoA reductase (EC 1.2.1.84), encoded by XP_001648409.2 or XP_001651611.1 or XP_001651612.1 or XP_001651613.2 or XP_001651615.1 or XP_001652661.1 or XP_001652667.1 or XP_001658050.1 or XP_001658217.2 or XP_001658219.2 or XP_001658954.1 or XP_001660265.2 or XP_001663834.1 or XP_001663993.2 or XP_001664116.2 or XP_001664118.2 or XP_021696300.1 or XP_021696991.1 or XP_021696992.1 or XP_021696993.1 or XP_021696994.1 or XP_021697806.1 or XP_021699692.1 or XP_021700067.1 or XP_021700068.1 or XP_021700069.1 or XP_021706040.1 or XP_021706515.1 or XP_021706950.1 or XP_021708347.1 or XP_021708348.1 or XP_021708391.1 or XP_021708477.1 or XP_021710091.1 or XP_021710092.1 or XP_021710600.1 or XP_021712488.1 or XP_021712516.1.
- (1R,2R)-cyclohexa-3,5-diene-1,2-diol + NADP+ => catechol + NADPH + H+ in the system. Aldo-keto reductase family 1 member C1;Aldo-keto reductase family 1 member C3;trans-1,2-dihydrobenzene-1,2-diol dehydrogenase;Aldo-keto reductase family 1 member C4 (EC 1.3.1.20), encoded by XP_001650230.1.
- acetyl-CoA + N-terminal-L-Serine-Histone-H4 => CoA + N-terminal-N-Ac-L-Serine-Histone-4 + H+ in the system. [histone 4] N-terminal L-serine Nalpha-acetyltransferase (EC 2.3.1.257), encoded by XP_021700664.1.
- S-adenosyl-L-methionine + guanosine-34-tRNAs => 2-O-MeGuan-34-tRNAs + S-adenosyl-L-homocysteine + H+ in the system. tRNA (cytidine32/guanosine34-2'-O)-methyltransferase (EC 2.1.1.205), encoded by XP_001657887.1 or XP_001658956.1.
- diclofenac + oxygen + Red-NADPH-Hemoprotein-Reductases => 4'-hydroxydiclofenac + Ox-NADPH-Hemoprotein-Reductases + H2O in the system. diclofenac 4'-hydroxylase (EC 1.14.14.1), encoded by XP_021697821.1.
- ATP + Sphingoids => ADP + H+ + Sphingoid-1-phosphates in the system. sphingoid base kinase (EC 2.7.1.91), encoded by XP_021705291.1 or XP_021705298.1.
- 23S-rRNA-uridine-2552 + S-adenosyl-L-methionine => 23S-rRNA-2-O-methyluridine2552 + S-adenosyl-L-homocysteine + H+ in the system. 23S rRNA 2'-O-ribose U2552 methyltransferase (EC 2.1.1.166), encoded by XP_001655238.1.
- 20-hydroxyecdysone + 3 oxygen + 3 Red-NADPH-Hemoprotein-Reductases => 20-hydroxyecdysonate + 3 Ox-NADPH-Hemoprotein-Reductases + H+ + 4 H2O in the system. 20-hydroxyecdysone 26-hydroxylase, encoded by XP_001649970.1 or XP_001662278.1.
- kaempferide + oxygen + Red-NADPH-Hemoprotein-Reductases => kaempferol + formaldehyde + Ox-NADPH-Hemoprotein-Reductases + H2O in the system. kaempferide 4'-O-demethylase (EC 1.14.14.1), encoded by XP_021697821.1.
- tamarixetin + oxygen + Red-NADPH-Hemoprotein-Reductases => quercetin + formaldehyde + Ox-NADPH-Hemoprotein-Reductases + H+ + H2O in the system. tamarixetin 4'-O-demethylase (EC 1.14.14.1), encoded by XP_021697821.1 or XP_021709972.1.
- 2-Arachidonoyl-Phosphatidylinositols + H2O => 2-arachidonoyl-lysophosphatidylinositol + Fatty-Acids + H+ in the system. 2-arachinodinoyl-phosphatidylinositol sn-1 afylhydrolase, encoded by XP_021694175.1 or XP_021694176.1 or XP_021694177.1.
- 2-arachidonoyl-lysophosphatidylinositol + H2O => 2-arachidonoylglycerol + D-myo-inositol (1,4,5)-trisphosphate + H+ in the system. 2-arachidonoyl-1-phosphatidylinositol-4,5-bisphosphate phosphodiesterase;2-arachidonoyl-1-lysophosphatidylinositol-4,5-bisphosphate phosphodiesterase (EC 3.1.4.11), encoded by XP_001653804.1 or XP_021702740.1 or XP_021702741.1 or XP_021702742.1 or XP_021702743.1 or XP_021702744.1 or XP_021706110.1 or XP_021706111.1.
- carbonyl sulfide + H2O => CO2 + hydrogen sulfide in the system. carbonyl sulfide hydrolase (EC 3.13.1.7), encoded by XP_001650043.1 or XP_001651049.1 or XP_001651253.2 or XP_001655030.2 or XP_001655031.2 or XP_001655032.2 or XP_001659576.1 or XP_001659934.2 or XP_011493284.1 or XP_021694539.1 or XP_021696749.1 or XP_021696750.1 or XP_021696751.1 or XP_021696752.1 or XP_021696753.1 or XP_021696754.1 or XP_021696755.1 or XP_021696756.1 or XP_021696757.1 or XP_021696758.1 or XP_021696759.1 or XP_021697212.1 or XP_021704115.1 or XP_021704136.1 or XP_021704202.1 or XP_021709524.1.
- ATP + octanoate + Lipoyl-Protein-L-Lysine => AMP + Octanoylated-domains + diphosphate + H+ in the system. octanoate-non-lipoylated apo domain ligase;lipoate-protein ligase (EC 6.3.1.20), encoded by XP_001652965.2.
- ATP + Protein-L-Ser-or-L-Thr-L-Pro <=> ADP + H+ + Protein-L-Ser-or-L-Thr-P-L-Pro in the system. protein kinase (EC 2.7.11.24), encoded by XP_001648451.1 or XP_001649608.2 or XP_001649718.1 or XP_001650496.2 or XP_001650547.1 or XP_001652249.2 or XP_001653239.1 or XP_001653240.1 or XP_001653365.2 or XP_001653366.2 or XP_001653367.1 or XP_001655140.1 or XP_001655863.1 or XP_001657865.1 or XP_001659194.1 or XP_001659377.1 or XP_001659986.2 or XP_001662490.1 or XP_001663476.1 or XP_021693446.1 or XP_021698320.1 or XP_021698649.1 or XP_021698650.1 or XP_021698651.1 or XP_021700980.1 or XP_021700981.1 or XP_021700982.1 or XP_021700983.1 or XP_021700984.1 or XP_021700985.1 or XP_021700986.1 or XP_021700987.1 or XP_021700988.1 or XP_021701240.1 or XP_021701241.1 or XP_021701242.1 or XP_021701929.1 or XP_021702009.1 or XP_021702010.1 or XP_021702012.1 or XP_021702013.1 or XP_021703776.1 or XP_021703777.1 or XP_021703778.1 or XP_021703779.1 or XP_021703780.1 or XP_021703781.1 or XP_021703782.1 or XP_021707948.1 or XP_021707954.1 or XP_021707965.1 or XP_021708726.1 or XP_021709975.1 or XP_021709976.1 or XP_021710754.1 or XP_021712739.1.
- 2-oxobutanoate + CoA + NAD+ => CO2 + NADH + propanoyl-CoA in the system. 2-oxobutanoate dehydrogenase (EC 1.2.1.25), encoded by XP_001652343.2. PMID 3718468.
- (10E,12Z)-10,12-hexadecadienoate + 2 NADPH + 3 H+ => bombykol + 2 NADP+ + H2O in the system. (10E,12Z)-10,12-hexadecadienoyl-CoA reductase, encoded by XP_021694239.1. PMID 12871998, 20139627.
- Protein-pi-phospho-L-histidines + H2O => phosphate + Protein-Histidines in the system. Npi-phospho-L-histidine phosphatase (EC 3.9.1.3), encoded by XP_001649001.1 or XP_021707753.1.
- ACYL-ACP + sn-glycerol 3-phosphate => ACP + ACYL-SN-GLYCEROL-3P in the system. acyl-acp:sn-glycerol-3-phosphate 1-O-acyltransferase;glycerol 3-phosphate acyltransferase (EC 2.3.1.15), encoded by XP_001658107.2 or XP_021712071.1 or XP_021712072.1 or XP_021712073.1 or XP_021712074.1 or XP_021712560.1 or XP_021713162.1 or XP_021713163.1 or XP_021713164.1 or XP_021713165.1.
- cis-vaccenyl acetate + H2O => acetate + cis-vaccenyl alcohol + H+ in the system. x carboxylesterase (EC 3.1.1.6), encoded by XP_001648280.1 or XP_001650372.3 or XP_001650374.3 or XP_001650475.2 or XP_001650480.3 or XP_001654509.1 or XP_001655125.2 or XP_001655126.3 or XP_001655128.2 or XP_001656119.2 or XP_001659366.1 or XP_001662099.2 or XP_001663023.1 or XP_021695430.1 or XP_021695431.1 or XP_021695432.1 or XP_021695433.1 or XP_021695434.1 or XP_021698883.1 or XP_021698884.1 or XP_021698885.1 or XP_021698886.1 or XP_021698887.1 or XP_021698888.1 or XP_021698889.1 or XP_021698890.1 or XP_021698891.1 or XP_021698893.1 or XP_021698894.1 or XP_021699611.1 or XP_021699612.1 or XP_021699614.1 or XP_021699615.1 or XP_021699616.1 or XP_021699617.1 or XP_021702655.1 or XP_021707289.1 or XP_021709378.1.
- Red-Thioredoxin + Ribonucleoside-Diphosphates => Deoxy-Ribonucleoside-Diphosphates + Ox-Thioredoxin + H2O in the system. ribonucleotide-diphosphate reductase;ribonucleoside-diphosphate reductase;ribonucleoside diphosphate reductase (EC 1.17.4.1), encoded by XP_001654749.2 or XP_021694283.1 or XP_021698924.1.
- 24-26-N-linked-Glycan + 4 UDP-alpha-D-galactose => Galactosylated-N-Glycan + 4 H+ + 4 UDP in the system. beta-N-acetylglucosaminylglycopeptide beta-1,4-galactosyltransferase (EC 2.4.1.38), encoded by XP_021707280.1 or XP_021707281.1 or XP_021707282.1.
- H2O + a-DNA-nucleotide-3-phosphoglycolate => 3-Hydroxy-Terminated-DNAs + 2-phosphoglycolate + H+ in the system. 3'-phosphodiesterase, encoded by XP_001654881.1 or XP_021701283.1.
- hydrogen peroxide + Red-Thioredoxin => Ox-Thioredoxin + 2 H2O in the system. thioredoxin peroxidase;peroxiredoxin-, encoded by XP_001648452.3 or XP_001663718.1 or XP_021696772.1.
- apulose 4-phosphate + D-glyceraldehyde 3-phosphate => glycerone phosphate + D-xylulose 5-phosphate in the system. apulose-4-phosphate transketolase, encoded by XP_001649141.1.
- glycerone phosphate + H2O => dihydroxyacetone + phosphate in the system. glycerone phosphate phosphatase, encoded by XP_021695477.1.
- 11-cis-3-hydroxyretinol-RBPs + NADP+ => 11-cis-3-hydroxyretinal-RBPs + NADPH + H+ in the system. 11cis-3-hydroxyretinol dehydrogenase, encoded by XP_001656527.2. PMID 22399771.
- NADPH + H+ + Tetradec-2-enoyl-ACPs => Myristoyl-ACPs + NADP+ in the system. (2E)-tetradec-2-enoyl-[acp] reductase (EC 1.3.1.39, 1.3.1.10), encoded by XP_001648220.1.
- oxygen + RH-Group + Red-NADPH-Hemoprotein-Reductases => Alcohols + Ox-NADPH-Hemoprotein-Reductases + H2O in the system. substrate,reduced-flavoprotein:oxygen oxidoreductase (RH-hydroxylating or -epoxidizing);unspecific monooxygenase;Cytochrome P450 2J2 (EC 1.14.14.1), encoded by XP_001648725.1 or XP_001654598.1 or XP_021697821.1 or XP_021697822.1 or XP_021709972.1.
- DNA-containing-abasic-Sites + H2O => 3-Hydroxy-Terminated-DNAs + a-5-deoxyribose-5-phosphate-DNA in the system. apurinic/apyrimidinic endonuclease, encoded by XP_001654881.1 or XP_021701283.1. PMID 10677682, 10946230.